Reactions with no subsystem in Komagataella phaffii GS115 (part 38 of 116)
Subsystem of pcSecPichia_NG (edkerk/pcSecYeastSpecies), a genome-scale metabolic model of Komagataella phaffii GS115. It holds 18053 reactions and 849 genes.

7721. PAS_chr4_0780_cycle_accumulation
   PAS_chr4_0780_misf => PAS_chr4_0780_misf2  (endoplasmic reticulum)

7722. PAS chr4 0780 cycle accumulation sec acc kar2p complex
   70 ATP + 70 H2O + PAS_chr4_0780_misf2 => 70 ADP + 70 Phosphate + 70 H+ + PAS_chr4_0780_misfolding_acc  (endoplasmic reticulum)

7723. PAS chr4 0780 ERAD sec Dsk2p Rad23p Uba1p complex
   PAS_chr4_0780_misf_G6 => PAS_chr4_0780_misfolding  (cytoplasm)

7724. PAS_chr4_0780_degradation_misfolding_c
   PAS_chr4_0780_misfolding => PAS_chr4_0780_subunit  (cytoplasm)

7725. r_PAS_chr4_0780_subunit_degradation
   360 H2O + 360 ATP + PAS_chr4_0780_subunit => 360 H+ + 360 Phosphate + 6 L-Glutamine + 11 L-Glutamate + 360 ADP + 6 L-Methionine + 23 L-Serine + 16 L-Alanine + 13 L-Aspartate + 10 Glycine + 17 L-Asparagine + 12 L-Arginine + 7 L-Tryptophan + 18 L-Phenylalanine + 21 L-Lysine + 17 L-Tyrosine + 14 L-Threonine + 30 L-Leucine + 7 L-Histidine + 20 L-Valine + 13 L-Proline + 17 L-Isoleucine  (cytoplasm)

7726. PAS_chr4_0780_COPII_TransM_ERGL1B_sec_Sec12p_Sar1p_Sec23p_Sec24p_Bet1p_Bos1p_complex Pre budding complex forming for soluble proteins
   H2O + GTP + PAS_chr4_0780 => Phosphate + H+ + GDP + PAS_chr4_0780_COP_coated  (endoplasmic reticulum)

7727. PAS_chr4_0780_COPII_TransM_ERGL1B_sec_Sec12p_Sar1p_Shl23p_Lst1p_Bet1p_Bos1p_complex Pre budding complex forming for soluble proteins
   H2O + GTP + PAS_chr4_0780 => Phosphate + H+ + GDP + PAS_chr4_0780_COP_coated  (endoplasmic reticulum)

7728. PAS_chr4_0780 Mature
   PAS_chr4_0780 => PAS_chr4_0780_mature  (Golgi)

7729. PAS_chr4_0784_degradation_misfolding_c
   PAS_chr4_0784_misfolding => PAS_chr4_0784_subunit  (cytoplasm)

7730. r_PAS_chr4_0784_subunit_degradation
   423 H2O + 423 ATP + PAS_chr4_0784_subunit => 423 H+ + 423 Phosphate + 11 L-Glutamine + 14 L-Glutamate + 423 ADP + 6 L-Methionine + 25 L-Serine + 30 L-Alanine + 7 L-Aspartate + 38 Glycine + 11 L-Asparagine + 8 L-Arginine + 5 L-Tryptophan + 31 L-Phenylalanine + 11 L-Lysine + 17 L-Tyrosine + 21 L-Threonine + 3 L-Cysteine + 23 L-Leucine + 6 L-Histidine + 23 L-Valine + 17 L-Proline + 20 L-Isoleucine  (cytoplasm)

7731. PAS chr4 0784 M8 GLNG Golgi N linked glycosylation I sec ManI complex
   3 H2O + PAS_chr4_0784_M8 => 3 man + PAS_chr4_0784_M8_M5  (Golgi)

7732. PAS chr4 0784 M8 GLNG Golgi N linked glycosylation II sec ManII complex
   H2O + PAS_chr4_0784_M8_M5 => man + PAS_chr4_0784_M8_M3  (Golgi)

7733. PAS chr4 0784 M8 GLNG Golgi N linked glycosylation III sec GnTI complex
   UDP-N-acetyl-D-glucosamine + PAS_chr4_0784_M8_M3 => H+ + UDP C9H11N2O12P2 + PAS_chr4_0784_M8_GNG_M3GNA3  (Golgi)

7734. PAS chr4 0784 M8 GLNG Golgi N linked glycosylation II sec GnTII complex
   UDP-N-acetyl-D-glucosamine + PAS_chr4_0784_M8_GNG_M3GNA3 => H+ + UDP C9H11N2O12P2 + PAS_chr4_0784_M8_GNG_M3GNA4  (Golgi)

7735. PAS chr4 0784 M8 GLNG Golgi N linked glycosylation II sec GalT complex
   2 UDPgalactose + PAS_chr4_0784_M8_GNG_M3GNA4 => 2 UDP C9H11N2O12P2 + PAS_chr4_0784_M8_GNG_M3GNA4G2  (Golgi)

7736. PAS chr4 0784 M8 GLNG Golgi N linked glycosylation II sec SiaT complex
   2 cmpacnam + PAS_chr4_0784_M8_GNG_M3GNA4G2 => 2 CMP C9H12N3O8P + PAS_chr4_0784_M8_GNG_M3GNA4G2S2  (Golgi)

7737. PAS_chr4_0784_M8_GNG_M3GNA4G2S2 Mature
   PAS_chr4_0784_M8_GNG_M3GNA4G2S2 => PAS_chr4_0784_M8_GNG_M3GNA4G2S2_mature  (Golgi)

7738. PAS_chr4_0788 folding into m
   PAS_chr4_0788_peptide => PAS_chr4_0788_folding  (mitochondrion)

7739. PAS_chr4_0788 Misfolding
   PAS_chr4_0788_folding => PAS_chr4_0788_misfolding  (mitochondrion)

7740. PAS_chr4_0788 Misfolding
   PAS_chr4_0788_misfolding => PAS_chr4_0788_subunit  (mitochondrion)

7741. PAS_chr4_0795 folding into m
   PAS_chr4_0795_peptide => PAS_chr4_0795_folding  (mitochondrion)

7742. PAS_chr4_0795 Misfolding
   PAS_chr4_0795_folding => PAS_chr4_0795_misfolding  (mitochondrion)

7743. PAS_chr4_0795 Misfolding
   PAS_chr4_0795_misfolding => PAS_chr4_0795_subunit  (mitochondrion)

7744. PAS_chr4_0806_degradation_misfolding_c
   PAS_chr4_0806_misfolding => PAS_chr4_0806_subunit  (cytoplasm)

7745. r_PAS_chr4_0806_subunit_degradation
   860 H2O + 860 ATP + PAS_chr4_0806_subunit => 860 H+ + 860 Phosphate + 24 L-Glutamine + 53 L-Glutamate + 860 ADP + 10 L-Methionine + 53 L-Serine + 30 L-Alanine + 40 L-Aspartate + 39 Glycine + 39 L-Asparagine + 25 L-Arginine + 7 L-Tryptophan + 40 L-Phenylalanine + 40 L-Lysine + 28 L-Tyrosine + 48 L-Threonine + 6 L-Cysteine + 57 L-Leucine + 19 L-Histidine + 41 L-Valine + 31 L-Proline + 33 L-Isoleucine  (cytoplasm)

7746. PAS chr4 0806 M8 GLNG Golgi N linked glycosylation I sec ManI complex
   6 H2O + PAS_chr4_0806_M8 => 6 man + PAS_chr4_0806_M8_M5  (Golgi)

7747. PAS chr4 0806 M8 GLNG Golgi N linked glycosylation II sec ManII complex
   2 H2O + PAS_chr4_0806_M8_M5 => 2 man + PAS_chr4_0806_M8_M3  (Golgi)

7748. PAS chr4 0806 M8 GLNG Golgi N linked glycosylation III sec GnTI complex
   2 UDP-N-acetyl-D-glucosamine + PAS_chr4_0806_M8_M3 => 2 H+ + 2 UDP C9H11N2O12P2 + PAS_chr4_0806_M8_GNG_M3GNA3  (Golgi)

7749. PAS chr4 0806 M8 GLNG Golgi N linked glycosylation II sec GnTII complex
   2 UDP-N-acetyl-D-glucosamine + PAS_chr4_0806_M8_GNG_M3GNA3 => 2 H+ + 2 UDP C9H11N2O12P2 + PAS_chr4_0806_M8_GNG_M3GNA4  (Golgi)

7750. PAS chr4 0806 M8 GLNG Golgi N linked glycosylation II sec GalT complex
   4 UDPgalactose + PAS_chr4_0806_M8_GNG_M3GNA4 => 4 UDP C9H11N2O12P2 + PAS_chr4_0806_M8_GNG_M3GNA4G2  (Golgi)

7751. PAS chr4 0806 M8 GLNG Golgi N linked glycosylation II sec SiaT complex
   4 cmpacnam + PAS_chr4_0806_M8_GNG_M3GNA4G2 => 4 CMP C9H12N3O8P + PAS_chr4_0806_M8_GNG_M3GNA4G2S2  (Golgi)

7752. PAS_chr4_0806_M8_GNG_M3GNA4G2S2 Mature
   PAS_chr4_0806_M8_GNG_M3GNA4G2S2 => PAS_chr4_0806_M8_GNG_M3GNA4G2S2_mature  (Golgi)

7753. PAS_chr4_0819 folding into m
   PAS_chr4_0819_peptide => PAS_chr4_0819_folding  (mitochondrion)

7754. PAS_chr4_0819 Misfolding
   PAS_chr4_0819_folding => PAS_chr4_0819_misfolding  (mitochondrion)

7755. PAS_chr4_0819 Misfolding
   PAS_chr4_0819_misfolding => PAS_chr4_0819_subunit  (mitochondrion)

7756. PAS_chr4_0821 folding into p
   PAS_chr4_0821_peptide => PAS_chr4_0821_folding  (peroxisome)

7757. PAS_chr4_0821 Misfolding
   PAS_chr4_0821_folding => PAS_chr4_0821_misfolding  (peroxisome)

7758. PAS_chr4_0821 Misfolding
   PAS_chr4_0821_misfolding => PAS_chr4_0821_subunit  (peroxisome)

7759. PAS_chr4_0830_degradation_misfolding_c
   PAS_chr4_0830_misfolding => PAS_chr4_0830_subunit  (cytoplasm)

7760. r_PAS_chr4_0830_subunit_degradation
   574 H2O + 574 ATP + PAS_chr4_0830_subunit => 574 H+ + 574 Phosphate + 11 L-Glutamine + 27 L-Glutamate + 574 ADP + 13 L-Methionine + 31 L-Serine + 28 L-Alanine + 32 L-Aspartate + 27 Glycine + 23 L-Asparagine + 22 L-Arginine + 3 L-Tryptophan + 24 L-Phenylalanine + 27 L-Lysine + 16 L-Tyrosine + 19 L-Threonine + 4 L-Cysteine + 49 L-Leucine + 18 L-Histidine + 24 L-Valine + 17 L-Proline + 28 L-Isoleucine  (cytoplasm)

7761. PAS chr4 0830 OG M1 M8 GLNG Golgi N linked glycosylation I sec ManI complex
   3 H2O + PAS_chr4_0830_OG_M1_M8 => 3 man + PAS_chr4_0830_OG_M1_M8_M5  (Golgi)

7762. PAS chr4 0830 OG M1 M8 GLNG Golgi N linked glycosylation II sec ManII complex
   H2O + PAS_chr4_0830_OG_M1_M8_M5 => man + PAS_chr4_0830_OG_M1_M8_M3  (Golgi)

7763. PAS chr4 0830 OG M1 M8 GLNG Golgi N linked glycosylation III sec GnTI complex
   UDP-N-acetyl-D-glucosamine + PAS_chr4_0830_OG_M1_M8_M3 => H+ + UDP C9H11N2O12P2 + PAS_chr4_0830_OG_M1_M8_GNG_M3GNA3  (Golgi)

7764. PAS chr4 0830 OG M1 M8 GLNG Golgi N linked glycosylation II sec GnTII complex
   UDP-N-acetyl-D-glucosamine + PAS_chr4_0830_OG_M1_M8_GNG_M3GNA3 => H+ + UDP C9H11N2O12P2 + PAS_chr4_0830_OG_M1_M8_GNG_M3GNA4  (Golgi)

7765. PAS chr4 0830 OG M1 M8 GLNG Golgi N linked glycosylation II sec GalT complex
   2 UDPgalactose + PAS_chr4_0830_OG_M1_M8_GNG_M3GNA4 => 2 UDP C9H11N2O12P2 + PAS_chr4_0830_OG_M1_M8_GNG_M3GNA4G2  (Golgi)

7766. PAS chr4 0830 OG M1 M8 GLNG Golgi N linked glycosylation II sec SiaT complex
   2 cmpacnam + PAS_chr4_0830_OG_M1_M8_GNG_M3GNA4G2 => 2 CMP C9H12N3O8P + PAS_chr4_0830_OG_M1_M8_GNG_M3GNA4G2S2  (Golgi)

7767. PAS chr4 0830 OG M1 M8 GNG M3GNA4G2S2 GLOG Golgi O linked manosylation I sec KTR complex
   2 GDP-D-mannose + PAS_chr4_0830_OG_M1_M8_GNG_M3GNA4G2S2 => 2 GDP + PAS_chr4_0830_OG_M1_M8_GNG_M3GNA4G2S2_GOG_G1  (Golgi)

7768. PAS_chr4_0830_OG_M1_M8_GNG_M3GNA4G2S2_GOG_G1 Mature
   PAS_chr4_0830_OG_M1_M8_GNG_M3GNA4G2S2_GOG_G1 => PAS_chr4_0830_OG_M1_M8_GNG_M3GNA4G2S2_GOG_G1_mature  (Golgi)

7769. PAS chr4 0836 ERAD misfold sec Kar2p complex
   16 ATP + 16 H2O + PAS_chr4_0836 => 16 ADP + 16 Phosphate + 16 H+ + PAS_chr4_0836_misf  (endoplasmic reticulum)

7770. PAS_chr4_0836_ERAD2B
   PAS_chr4_0836_misf => PAS_chr4_0836_misf_G1  (endoplasmic reticulum)

7771. PAS_chr4_0836_ER no real function3
   PAS_chr4_0836_misf_G1 => PAS_chr4_0836_misf_G2  (endoplasmic reticulum)

7772. PAS_chr4_0836_ER no real function4
   PAS_chr4_0836_misf_G2 => PAS_chr4_0836_misf_G3  (endoplasmic reticulum)

7773. PAS chr4 0836 GPImisfoldII
   PAS_chr4_0836_misf_G3 => PAS_chr4_0836_misf_G4  (endoplasmic reticulum)

7774. PAS_chr4_0836_Survaliancecplx formation of misfoled protein_Yos9p_Hrd3p_Hrd1p_Usa1p_Der1p
   PAS_chr4_0836_misf_G4 => PAS_chr4_0836_misf_G5  (endoplasmic reticulum)

7775. PAS_chr4_0836_cycle_accumulation
   PAS_chr4_0836_misf => PAS_chr4_0836_misf2  (endoplasmic reticulum)

7776. PAS chr4 0836 cycle accumulation sec acc kar2p complex
   160 ATP + 160 H2O + PAS_chr4_0836_misf2 => 160 ADP + 160 Phosphate + 160 H+ + PAS_chr4_0836_misfolding_acc  (endoplasmic reticulum)

7777. PAS chr4 0836 ERAD sec Dsk2p Rad23p Uba1p complex
   PAS_chr4_0836_misf_G6 => PAS_chr4_0836_misfolding  (cytoplasm)

7778. PAS_chr4_0836_degradation_misfolding_c
   PAS_chr4_0836_misfolding => PAS_chr4_0836_subunit  (cytoplasm)

7779. r_PAS_chr4_0836_subunit_degradation
   811 H2O + 811 ATP + PAS_chr4_0836_subunit => 811 H+ + 811 Phosphate + 11 L-Glutamine + 34 L-Glutamate + 811 ADP + 18 L-Methionine + 54 L-Serine + 43 L-Alanine + 32 L-Aspartate + 50 Glycine + 17 L-Asparagine + 23 L-Arginine + 12 L-Tryptophan + 44 L-Phenylalanine + 25 L-Lysine + 16 L-Tyrosine + 38 L-Threonine + 5 L-Cysteine + 78 L-Leucine + 6 L-Histidine + 46 L-Valine + 37 L-Proline + 36 L-Isoleucine  (cytoplasm)

7780. PAS_chr4_0836_COPII_TransM_ERGL1B_sec_Sec12p_Sar1p_Sec23p_Sec24p_Bet1p_Bos1p_complex Pre budding complex forming for soluble proteins
   H2O + GTP + PAS_chr4_0836 => Phosphate + H+ + GDP + PAS_chr4_0836_COP_coated  (endoplasmic reticulum)

7781. PAS_chr4_0836_COPII_TransM_ERGL1B_sec_Sec12p_Sar1p_Shl23p_Lst1p_Bet1p_Bos1p_complex Pre budding complex forming for soluble proteins
   H2O + GTP + PAS_chr4_0836 => Phosphate + H+ + GDP + PAS_chr4_0836_COP_coated  (endoplasmic reticulum)

7782. PAS_chr4_0836 Mature
   PAS_chr4_0836 => PAS_chr4_0836_mature  (Golgi)

7783. PAS chr4 0840 ERAD misfold sec Kar2p complex
   3 ATP + 3 H2O + PAS_chr4_0840 => 3 ADP + 3 Phosphate + 3 H+ + PAS_chr4_0840_misf  (endoplasmic reticulum)

7784. PAS_chr4_0840_ERAD2B
   PAS_chr4_0840_misf => PAS_chr4_0840_misf_G1  (endoplasmic reticulum)

7785. PAS_chr4_0840_ER no real function3
   PAS_chr4_0840_misf_G1 => PAS_chr4_0840_misf_G2  (endoplasmic reticulum)

7786. PAS_chr4_0840_ER no real function4
   PAS_chr4_0840_misf_G2 => PAS_chr4_0840_misf_G3  (endoplasmic reticulum)

7787. PAS chr4 0840 GPImisfoldII
   PAS_chr4_0840_misf_G3 => PAS_chr4_0840_misf_G4  (endoplasmic reticulum)

7788. PAS_chr4_0840_Survaliancecplx formation of misfoled protein_Yos9p_Hrd3p_Hrd1p_Usa1p_Der1p
   PAS_chr4_0840_misf_G4 => PAS_chr4_0840_misf_G5  (endoplasmic reticulum)

7789. PAS_chr4_0840_cycle_accumulation
   PAS_chr4_0840_misf => PAS_chr4_0840_misf2  (endoplasmic reticulum)

7790. PAS chr4 0840 cycle accumulation sec acc kar2p complex
   30 ATP + 30 H2O + PAS_chr4_0840_misf2 => 30 ADP + 30 Phosphate + 30 H+ + PAS_chr4_0840_misfolding_acc  (endoplasmic reticulum)

7791. PAS chr4 0840 ERAD sec Dsk2p Rad23p Uba1p complex
   PAS_chr4_0840_misf_G6 => PAS_chr4_0840_misfolding  (cytoplasm)

7792. PAS_chr4_0840_degradation_misfolding_c
   PAS_chr4_0840_misfolding => PAS_chr4_0840_subunit  (cytoplasm)

7793. r_PAS_chr4_0840_subunit_degradation
   143 H2O + 143 ATP + PAS_chr4_0840_subunit => 143 H+ + 143 Phosphate + 5 L-Glutamine + 7 L-Glutamate + 143 ADP + 2 L-Methionine + 10 L-Serine + 7 L-Alanine + 5 L-Aspartate + 7 Glycine + 7 L-Asparagine + 3 L-Arginine + 5 L-Phenylalanine + 10 L-Lysine + 2 L-Tyrosine + 8 L-Threonine + 2 L-Cysteine + 14 L-Leucine + 2 L-Histidine + 9 L-Valine + 3 L-Proline + 3 L-Isoleucine  (cytoplasm)

7794. PAS_chr4_0840_s_COPII_normal_ERGL1A_sec_Sec12p_Sar1p_Sec23p_Sec24p_Erv29p_Bet1p_Bos1p_complex Pre budding complex forming for soluble proteins
   H2O + GTP + PAS_chr4_0840 => Phosphate + H+ + GDP + PAS_chr4_0840_COP_coated  (endoplasmic reticulum)

7795. PAS_chr4_0840_s_COPII_normal_ERGL1A_sec_Sec12p_Sar1p_Shl23p_Lst1p_Erv29p_Bet1p_Bos1p_complex Pre budding complex forming for soluble proteins
   H2O + GTP + PAS_chr4_0840 => Phosphate + H+ + GDP + PAS_chr4_0840_COP_coated  (endoplasmic reticulum)

7796. PAS_chr4_0840 Mature
   PAS_chr4_0840 => PAS_chr4_0840_mature  (Golgi)

7797. PAS_chr4_0840_mature_GLER3_final demand
   PAS_chr4_0840_mature => PAS_chr4_0840_folding  (endoplasmic reticulum)

7798. PAS_chr4_0866 folding into vm
   PAS_chr4_0866_peptide => PAS_chr4_0866_folding  (vacuolar membrane)

7799. PAS_chr4_0866 Misfolding
   PAS_chr4_0866_folding => PAS_chr4_0866_misfolding  (vacuolar membrane)

7800. PAS_chr4_0866 Misfolding
   PAS_chr4_0866_misfolding => PAS_chr4_0866_subunit  (vacuolar membrane)

7801. PAS chr4 0874 ERAD misfold sec Kar2p complex
   5 ATP + 5 H2O + PAS_chr4_0874 => 5 ADP + 5 Phosphate + 5 H+ + PAS_chr4_0874_misf  (endoplasmic reticulum)

7802. PAS_chr4_0874_ERAD2B
   PAS_chr4_0874_misf => PAS_chr4_0874_misf_G1  (endoplasmic reticulum)

7803. PAS_chr4_0874_ER no real function3
   PAS_chr4_0874_misf_G1 => PAS_chr4_0874_misf_G2  (endoplasmic reticulum)

7804. PAS_chr4_0874_ER no real function4
   PAS_chr4_0874_misf_G2 => PAS_chr4_0874_misf_G3  (endoplasmic reticulum)

7805. PAS chr4 0874 GPImisfoldII
   PAS_chr4_0874_misf_G3 => PAS_chr4_0874_misf_G4  (endoplasmic reticulum)

7806. PAS chr4 0874 sec Ubc6p Ubc7p Hrd1p Hrd3p Der1p complex
   PAS_chr4_0874_misf_G4 => PAS_chr4_0874_misf_G5  (endoplasmic reticulum)

7807. PAS_chr4_0874_ERADM2_sec_Ubc6p_Ubc7p_Doa10p_complex
   PAS_chr4_0874_misf_G4 => PAS_chr4_0874_misf_G5  (endoplasmic reticulum)

7808. PAS_chr4_0874_cycle_accumulation
   PAS_chr4_0874_misf => PAS_chr4_0874_misf2  (endoplasmic reticulum)

7809. PAS chr4 0874 cycle accumulation sec acc kar2p complex
   50 ATP + 50 H2O + PAS_chr4_0874_misf2 => 50 ADP + 50 Phosphate + 50 H+ + PAS_chr4_0874_misfolding_acc  (endoplasmic reticulum)

7810. PAS chr4 0874 ERAD sec Dsk2p Rad23p Uba1p complex
   PAS_chr4_0874_misf_G6 => PAS_chr4_0874_misfolding  (cytoplasm)

7811. PAS_chr4_0874_degradation_misfolding_c
   PAS_chr4_0874_misfolding => PAS_chr4_0874_subunit  (cytoplasm)

7812. r_PAS_chr4_0874_subunit_degradation
   208 H2O + 208 ATP + PAS_chr4_0874_subunit => 208 H+ + 208 Phosphate + 7 L-Glutamine + 6 L-Glutamate + 208 ADP + 3 L-Methionine + 15 L-Serine + 9 L-Alanine + 9 L-Aspartate + 9 Glycine + 8 L-Asparagine + 5 L-Arginine + 4 L-Tryptophan + 9 L-Phenylalanine + 12 L-Lysine + 7 L-Tyrosine + 11 L-Threonine + L-Cysteine + 13 L-Leucine + L-Histidine + 17 L-Valine + 6 L-Proline + 9 L-Isoleucine  (cytoplasm)

7813. PAS_chr4_0874_COPII_TransM_ERGL1B_sec_Sec12p_Sar1p_Sec23p_Sec24p_Bet1p_Bos1p_complex Pre budding complex forming for soluble proteins
   H2O + GTP + PAS_chr4_0874 => Phosphate + H+ + GDP + PAS_chr4_0874_COP_coated  (endoplasmic reticulum)

7814. PAS_chr4_0874_COPII_TransM_ERGL1B_sec_Sec12p_Sar1p_Shl23p_Lst1p_Bet1p_Bos1p_complex Pre budding complex forming for soluble proteins
   H2O + GTP + PAS_chr4_0874 => Phosphate + H+ + GDP + PAS_chr4_0874_COP_coated  (endoplasmic reticulum)

7815. PAS_chr4_0874 Mature
   PAS_chr4_0874 => PAS_chr4_0874_mature  (Golgi)

7816. PAS_chr4_0877_degradation_misfolding_c
   PAS_chr4_0877_misfolding => PAS_chr4_0877_subunit  (cytoplasm)

7817. r_PAS_chr4_0877_subunit_degradation
   369 H2O + 369 ATP + PAS_chr4_0877_subunit => 369 H+ + 369 Phosphate + 9 L-Glutamine + 8 L-Glutamate + 369 ADP + 10 L-Methionine + 23 L-Serine + 29 L-Alanine + 8 L-Aspartate + 23 Glycine + 11 L-Asparagine + 18 L-Arginine + 4 L-Tryptophan + 14 L-Phenylalanine + 13 L-Lysine + 7 L-Tyrosine + 22 L-Threonine + 3 L-Cysteine + 35 L-Leucine + 5 L-Histidine + 16 L-Valine + 12 L-Proline + 15 L-Isoleucine  (cytoplasm)

7818. PAS chr4 0877 M8 GLNG Golgi N linked glycosylation I sec ManI complex
   3 H2O + PAS_chr4_0877_M8 => 3 man + PAS_chr4_0877_M8_M5  (Golgi)

7819. PAS chr4 0877 M8 GLNG Golgi N linked glycosylation II sec ManII complex
   H2O + PAS_chr4_0877_M8_M5 => man + PAS_chr4_0877_M8_M3  (Golgi)

7820. PAS chr4 0877 M8 GLNG Golgi N linked glycosylation III sec GnTI complex
   UDP-N-acetyl-D-glucosamine + PAS_chr4_0877_M8_M3 => H+ + UDP C9H11N2O12P2 + PAS_chr4_0877_M8_GNG_M3GNA3  (Golgi)

7821. PAS chr4 0877 M8 GLNG Golgi N linked glycosylation II sec GnTII complex
   UDP-N-acetyl-D-glucosamine + PAS_chr4_0877_M8_GNG_M3GNA3 => H+ + UDP C9H11N2O12P2 + PAS_chr4_0877_M8_GNG_M3GNA4  (Golgi)

7822. PAS chr4 0877 M8 GLNG Golgi N linked glycosylation II sec GalT complex
   2 UDPgalactose + PAS_chr4_0877_M8_GNG_M3GNA4 => 2 UDP C9H11N2O12P2 + PAS_chr4_0877_M8_GNG_M3GNA4G2  (Golgi)

7823. PAS chr4 0877 M8 GLNG Golgi N linked glycosylation II sec SiaT complex
   2 cmpacnam + PAS_chr4_0877_M8_GNG_M3GNA4G2 => 2 CMP C9H12N3O8P + PAS_chr4_0877_M8_GNG_M3GNA4G2S2  (Golgi)

7824. PAS_chr4_0877_M8_GNG_M3GNA4G2S2 Mature
   PAS_chr4_0877_M8_GNG_M3GNA4G2S2 => PAS_chr4_0877_M8_GNG_M3GNA4G2S2_mature  (Golgi)

7825. PAS_chr4_0892 folding into m
   PAS_chr4_0892_peptide => PAS_chr4_0892_folding  (mitochondrion)

7826. PAS_chr4_0892 Misfolding
   PAS_chr4_0892_folding => PAS_chr4_0892_misfolding  (mitochondrion)

7827. PAS_chr4_0892 Misfolding
   PAS_chr4_0892_misfolding => PAS_chr4_0892_subunit  (mitochondrion)

7828. PAS_chr4_0906 folding into n
   PAS_chr4_0906_peptide => PAS_chr4_0906_folding  (nucleus)

7829. PAS_chr4_0906 Misfolding
   PAS_chr4_0906_folding => PAS_chr4_0906_misfolding  (nucleus)

7830. PAS_chr4_0906 Misfolding
   PAS_chr4_0906_misfolding => PAS_chr4_0906_subunit  (nucleus)

7831. PAS chr4 0953 GPI G6 ERAD sec Dsk2p Rad23p Uba1p complex
   PAS_chr4_0953_GPI_G6_misf_G6 => PAS_chr4_0953_misfolding  (cytoplasm)

7832. PAS_chr4_0953_degradation_misfolding_c
   PAS_chr4_0953_misfolding => PAS_chr4_0953_subunit  (cytoplasm)

7833. r_PAS_chr4_0953_subunit_degradation
   135 H2O + 135 ATP + PAS_chr4_0953_subunit => 135 H+ + 135 Phosphate + L-Glutamine + 10 L-Glutamate + 135 ADP + L-Methionine + 9 L-Serine + 12 L-Alanine + 8 L-Aspartate + 10 Glycine + 4 L-Asparagine + L-Arginine + L-Tryptophan + 3 L-Phenylalanine + 3 L-Lysine + 5 L-Tyrosine + 3 L-Threonine + 2 L-Cysteine + 10 L-Leucine + 3 L-Histidine + 10 L-Valine + 3 L-Proline + 6 L-Isoleucine  (cytoplasm)

7834. PAS_chr4_0953_GPI_G6 Mature
   PAS_chr4_0953_GPI_G6 => PAS_chr4_0953_GPI_G6_mature  (Golgi)

7835. PAS_chr4_0960 folding into m
   PAS_chr4_0960_peptide => PAS_chr4_0960_folding  (mitochondrion)

7836. PAS_chr4_0960 Misfolding
   PAS_chr4_0960_folding => PAS_chr4_0960_misfolding  (mitochondrion)

7837. PAS_chr4_0960 Misfolding
   PAS_chr4_0960_misfolding => PAS_chr4_0960_subunit  (mitochondrion)

7838. PAS_chr4_0994_degradation_misfolding_c
   PAS_chr4_0994_misfolding => PAS_chr4_0994_subunit  (cytoplasm)

7839. r_PAS_chr4_0994_subunit_degradation
   720 H2O + 720 ATP + PAS_chr4_0994_subunit => 720 H+ + 720 Phosphate + 19 L-Glutamine + 42 L-Glutamate + 720 ADP + 13 L-Methionine + 44 L-Serine + 29 L-Alanine + 33 L-Aspartate + 43 Glycine + 21 L-Asparagine + 28 L-Arginine + 6 L-Tryptophan + 15 L-Phenylalanine + 30 L-Lysine + 17 L-Tyrosine + 28 L-Threonine + 9 L-Cysteine + 59 L-Leucine + 20 L-Histidine + 44 L-Valine + 21 L-Proline + 34 L-Isoleucine  (cytoplasm)

7840. PAS chr4 0994 M8 GLNG Golgi N linked glycosylation I sec ManI complex
   6 H2O + PAS_chr4_0994_M8 => 6 man + PAS_chr4_0994_M8_M5  (Golgi)

7841. PAS chr4 0994 M8 GLNG Golgi N linked glycosylation II sec ManII complex
   2 H2O + PAS_chr4_0994_M8_M5 => 2 man + PAS_chr4_0994_M8_M3  (Golgi)

7842. PAS chr4 0994 M8 GLNG Golgi N linked glycosylation III sec GnTI complex
   2 UDP-N-acetyl-D-glucosamine + PAS_chr4_0994_M8_M3 => 2 H+ + 2 UDP C9H11N2O12P2 + PAS_chr4_0994_M8_GNG_M3GNA3  (Golgi)

7843. PAS chr4 0994 M8 GLNG Golgi N linked glycosylation II sec GnTII complex
   2 UDP-N-acetyl-D-glucosamine + PAS_chr4_0994_M8_GNG_M3GNA3 => 2 H+ + 2 UDP C9H11N2O12P2 + PAS_chr4_0994_M8_GNG_M3GNA4  (Golgi)

7844. PAS chr4 0994 M8 GLNG Golgi N linked glycosylation II sec GalT complex
   4 UDPgalactose + PAS_chr4_0994_M8_GNG_M3GNA4 => 4 UDP C9H11N2O12P2 + PAS_chr4_0994_M8_GNG_M3GNA4G2  (Golgi)

7845. PAS chr4 0994 M8 GLNG Golgi N linked glycosylation II sec SiaT complex
   4 cmpacnam + PAS_chr4_0994_M8_GNG_M3GNA4G2 => 4 CMP C9H12N3O8P + PAS_chr4_0994_M8_GNG_M3GNA4G2S2  (Golgi)

7846. PAS_chr4_0994_M8_GNG_M3GNA4G2S2 Mature
   PAS_chr4_0994_M8_GNG_M3GNA4G2S2 => PAS_chr4_0994_M8_GNG_M3GNA4G2S2_mature  (Golgi)

7847. r_PAS_FragB_0009_subunit_degradation
   227 H2O + 227 ATP + PAS_FragB_0009_subunit => 227 H+ + 227 Phosphate + 4 L-Glutamine + 13 L-Glutamate + 227 ADP + 3 L-Methionine + 16 L-Serine + 20 L-Alanine + 14 L-Aspartate + 10 Glycine + 6 L-Asparagine + 7 L-Arginine + 2 L-Tryptophan + 7 L-Phenylalanine + 6 L-Lysine + 4 L-Tyrosine + 9 L-Threonine + 16 L-Leucine + 2 L-Histidine + 17 L-Valine + 11 L-Proline + 9 L-Isoleucine  (cytoplasm)

7848. r_PAS_FragB_0019_subunit_degradation
   529 H2O + 529 ATP + PAS_FragB_0019_subunit => 529 H+ + 529 Phosphate + 13 L-Glutamine + 34 L-Glutamate + 529 ADP + 10 L-Methionine + 19 L-Serine + 29 L-Alanine + 29 L-Aspartate + 24 Glycine + 11 L-Asparagine + 25 L-Arginine + 6 L-Tryptophan + 16 L-Phenylalanine + 37 L-Lysine + 15 L-Tyrosine + 19 L-Threonine + 6 L-Cysteine + 40 L-Leucine + 8 L-Histidine + 26 L-Valine + 18 L-Proline + 23 L-Isoleucine  (cytoplasm)

7849. r_PAS_FragB_0040_SP_degradation
   27 H2O + 27 ATP + PAS_FragB_0040_sp => 27 H+ + 27 Phosphate + 2 L-Glutamate + 27 ADP + L-Methionine + L-Serine + L-Asparagine + 2 L-Tyrosine + 7 L-Threonine + 3 L-Leucine + L-Valine + L-Proline + 2 L-Isoleucine  (cytoplasm)

7850. r_PAS_FragB_0042_subunit_degradation
   208 H2O + 208 ATP + PAS_FragB_0042_subunit => 208 H+ + 208 Phosphate + 4 L-Glutamine + 10 L-Glutamate + 208 ADP + 7 L-Methionine + 7 L-Serine + 9 L-Alanine + 14 L-Aspartate + 12 Glycine + 7 L-Asparagine + 8 L-Arginine + 9 L-Phenylalanine + 9 L-Lysine + 3 L-Tyrosine + 9 L-Threonine + 5 L-Cysteine + 16 L-Leucine + 6 L-Histidine + 7 L-Valine + 10 L-Proline + 9 L-Isoleucine  (cytoplasm)

7851. r_PAS_FragB_0053_subunit_degradation
   1320 H2O + 1320 ATP + PAS_FragB_0053_subunit => 1320 H+ + 1320 Phosphate + 31 L-Glutamine + 61 L-Glutamate + 1320 ADP + 23 L-Methionine + 87 L-Serine + 81 L-Alanine + 51 L-Aspartate + 65 Glycine + 46 L-Asparagine + 40 L-Arginine + 6 L-Tryptophan + 40 L-Phenylalanine + 60 L-Lysine + 34 L-Tyrosine + 69 L-Threonine + 10 L-Cysteine + 103 L-Leucine + 28 L-Histidine + 62 L-Valine + 52 L-Proline + 68 L-Isoleucine  (cytoplasm)

7852. r_PAS_c034_0025_SP_degradation
   27 H2O + 27 ATP + PAS_c034_0025_sp => 27 H+ + 27 Phosphate + L-Glutamine + L-Glutamate + 27 ADP + L-Methionine + 2 L-Serine + L-Aspartate + 3 Glycine + L-Tryptophan + L-Phenylalanine + L-Lysine + 2 L-Tyrosine + L-Leucine + L-Histidine + 2 L-Valine + 2 L-Proline + L-Isoleucine  (cytoplasm)

7853. r_PAS_c034_0037_SP_degradation
   27 H2O + 27 ATP + PAS_c034_0037_sp => 27 H+ + 27 Phosphate + 2 L-Glutamine + 27 ADP + L-Methionine + 3 L-Serine + L-Alanine + L-Asparagine + L-Arginine + L-Tryptophan + 2 L-Phenylalanine + 2 L-Lysine + L-Tyrosine + L-Cysteine + 2 L-Leucine + 3 L-Isoleucine  (cytoplasm)

7854. r_PAS_c121_0002_SP_degradation
   27 H2O + 27 ATP + PAS_c121_0002_sp => 27 H+ + 27 Phosphate + L-Glutamate + 27 ADP + L-Methionine + 2 L-Alanine + 2 L-Aspartate + 3 Glycine + L-Asparagine + L-Arginine + L-Phenylalanine + 2 L-Leucine + L-Histidine + 3 L-Valine + L-Proline + 2 L-Isoleucine  (cytoplasm)

7855. r_PAS_chr1-1_0009_SP_degradation
   24 H2O + 24 ATP + PAS_chr1-1_0009_sp => 24 H+ + 24 Phosphate + L-Glutamine + 24 ADP + 2 L-Methionine + L-Serine + 2 L-Alanine + Glycine + L-Asparagine + L-Arginine + L-Tryptophan + L-Phenylalanine + 5 L-Leucine + 3 L-Isoleucine  (cytoplasm)

7856. r_PAS_chr1-1_0013_SP_degradation
   27 H2O + 27 ATP + PAS_chr1-1_0013_sp => 27 H+ + 27 Phosphate + 3 L-Glutamate + 27 ADP + L-Methionine + L-Serine + L-Alanine + 2 Glycine + L-Asparagine + 3 L-Arginine + L-Tyrosine + 4 L-Valine + 4 L-Isoleucine  (cytoplasm)

7857. r_PAS_chr1-1_0028_SP_degradation
   27 H2O + 27 ATP + PAS_chr1-1_0028_sp => 27 H+ + 27 Phosphate + L-Glutamine + 27 ADP + 2 L-Methionine + L-Serine + L-Alanine + L-Asparagine + 3 L-Arginine + L-Lysine + 2 L-Tyrosine + L-Threonine + 2 L-Leucine + L-Histidine + L-Valine + L-Proline + 3 L-Isoleucine  (cytoplasm)

7858. r_PAS_chr1-1_0044_SP_degradation
   27 H2O + 27 ATP + PAS_chr1-1_0044_sp => 27 H+ + 27 Phosphate + 27 ADP + L-Methionine + 2 L-Serine + 2 L-Alanine + Glycine + L-Tryptophan + L-Phenylalanine + L-Lysine + L-Tyrosine + 6 L-Leucine + 2 L-Valine + 3 L-Isoleucine  (cytoplasm)

7859. r_PAS_chr1-1_0047_subunit_degradation
   702 H2O + 702 ATP + PAS_chr1-1_0047_subunit => 702 H+ + 702 Phosphate + 20 L-Glutamine + 47 L-Glutamate + 702 ADP + 11 L-Methionine + 39 L-Serine + 27 L-Alanine + 22 L-Aspartate + 24 Glycine + 29 L-Asparagine + 27 L-Arginine + 3 L-Tryptophan + 33 L-Phenylalanine + 40 L-Lysine + 18 L-Tyrosine + 35 L-Threonine + 3 L-Cysteine + 54 L-Leucine + 13 L-Histidine + 29 L-Valine + 27 L-Proline + 40 L-Isoleucine  (cytoplasm)

7860. r_PAS_chr1-1_0050_subunit_degradation
   614 H2O + 614 ATP + PAS_chr1-1_0050_subunit => 614 H+ + 614 Phosphate + 13 L-Glutamine + 36 L-Glutamate + 614 ADP + 7 L-Methionine + 44 L-Serine + 56 L-Alanine + 21 L-Aspartate + 28 Glycine + 16 L-Asparagine + 17 L-Arginine + 3 L-Tryptophan + 14 L-Phenylalanine + 39 L-Lysine + 9 L-Tyrosine + 30 L-Threonine + L-Cysteine + 35 L-Leucine + 4 L-Histidine + 32 L-Valine + 35 L-Proline + 34 L-Isoleucine  (cytoplasm)

7861. r_PAS_chr1-1_0063_SP_degradation
   27 H2O + 27 ATP + PAS_chr1-1_0063_sp => 27 H+ + 27 Phosphate + 2 L-Glutamine + L-Glutamate + 27 ADP + L-Methionine + 4 L-Serine + L-Aspartate + 3 Glycine + L-Asparagine + L-Arginine + L-Tyrosine + L-Leucine + 3 L-Valine + 2 L-Isoleucine  (cytoplasm)

7862. r_PAS_chr1-1_0069_SP_degradation
   27 H2O + 27 ATP + PAS_chr1-1_0069_sp => 27 H+ + 27 Phosphate + L-Glutamine + L-Glutamate + 27 ADP + L-Methionine + 2 L-Serine + 3 L-Aspartate + L-Arginine + 2 L-Phenylalanine + 5 L-Leucine + L-Histidine + L-Valine + 2 L-Proline + L-Isoleucine  (cytoplasm)

7863. r_PAS_chr1-1_0081_SP_degradation
   27 H2O + 27 ATP + PAS_chr1-1_0081_sp => 27 H+ + 27 Phosphate + L-Glutamine + L-Glutamate + 27 ADP + L-Methionine + 4 L-Serine + 2 L-Alanine + 2 Glycine + L-Arginine + 2 L-Phenylalanine + 2 L-Lysine + L-Histidine + 2 L-Valine + L-Proline + L-Isoleucine  (cytoplasm)

7864. r_PAS_chr1-1_0103_SP_degradation
   26 H2O + 26 ATP + PAS_chr1-1_0103_sp => 26 H+ + 26 Phosphate + 2 L-Glutamine + 26 ADP + L-Methionine + 2 L-Serine + L-Alanine + L-Phenylalanine + L-Lysine + L-Tyrosine + 3 L-Threonine + 3 L-Leucine + L-Valine + 4 L-Isoleucine  (cytoplasm)

7865. r_PAS_chr1-1_0124_subunit_degradation
   119 H2O + 119 ATP + PAS_chr1-1_0124_subunit => 119 H+ + 119 Phosphate + 5 L-Glutamine + 6 L-Glutamate + 119 ADP + 3 L-Methionine + 8 L-Serine + 4 L-Alanine + 8 L-Aspartate + 3 Glycine + 7 L-Asparagine + 6 L-Arginine + L-Tryptophan + 2 L-Phenylalanine + 6 L-Lysine + 5 L-Tyrosine + L-Threonine + 3 L-Cysteine + 8 L-Leucine + 4 L-Histidine + 5 L-Valine + 4 L-Proline + 4 L-Isoleucine  (cytoplasm)

7866. r_PAS_chr1-1_0127_SP_degradation
   23 H2O + 23 ATP + PAS_chr1-1_0127_sp => 23 H+ + 23 Phosphate + 23 ADP + L-Methionine + 4 L-Serine + L-Alanine + 3 L-Phenylalanine + L-Lysine + L-Threonine + 3 L-Leucine + L-Histidine + 2 L-Valine + L-Isoleucine  (cytoplasm)

7867. r_PAS_chr1-1_0129_subunit_degradation
   521 H2O + 521 ATP + PAS_chr1-1_0129_subunit => 521 H+ + 521 Phosphate + 15 L-Glutamine + 23 L-Glutamate + 521 ADP + 6 L-Methionine + 27 L-Serine + 16 L-Alanine + 28 L-Aspartate + 19 Glycine + 26 L-Asparagine + 15 L-Arginine + 10 L-Tryptophan + 20 L-Phenylalanine + 26 L-Lysine + 15 L-Tyrosine + 19 L-Threonine + 8 L-Cysteine + 36 L-Leucine + 20 L-Histidine + 23 L-Valine + 23 L-Proline + 27 L-Isoleucine  (cytoplasm)

7868. r_PAS_chr1-1_0155_subunit_degradation
   286 H2O + 286 ATP + PAS_chr1-1_0155_subunit => 286 H+ + 286 Phosphate + 11 L-Glutamine + 19 L-Glutamate + 286 ADP + 2 L-Methionine + 21 L-Serine + 16 L-Alanine + 11 L-Aspartate + 14 Glycine + 6 L-Asparagine + 7 L-Arginine + L-Tryptophan + 5 L-Phenylalanine + 32 L-Lysine + 5 L-Tyrosine + 9 L-Threonine + L-Cysteine + 19 L-Leucine + 2 L-Histidine + 19 L-Valine + 13 L-Proline + 8 L-Isoleucine  (cytoplasm)

7869. r_PAS_chr1-1_0169_subunit_degradation
   297 H2O + 297 ATP + PAS_chr1-1_0169_subunit => 297 H+ + 297 Phosphate + 11 L-Glutamine + 19 L-Glutamate + 297 ADP + 8 L-Methionine + 8 L-Serine + 19 L-Alanine + 9 L-Aspartate + 15 Glycine + 13 L-Asparagine + 15 L-Arginine + 4 L-Tryptophan + 4 L-Phenylalanine + 11 L-Lysine + 7 L-Tyrosine + 15 L-Threonine + 2 L-Cysteine + 24 L-Leucine + 11 L-Histidine + 17 L-Valine + 7 L-Proline + 11 L-Isoleucine  (cytoplasm)

7870. r_PAS_chr1-1_0191_subunit_degradation
   266 H2O + 266 ATP + PAS_chr1-1_0191_subunit => 266 H+ + 266 Phosphate + 8 L-Glutamine + 6 L-Glutamate + 266 ADP + 3 L-Methionine + 22 L-Serine + 17 L-Alanine + 12 L-Aspartate + 13 Glycine + 13 L-Asparagine + 6 L-Arginine + 6 L-Phenylalanine + 15 L-Lysine + 3 L-Tyrosine + 18 L-Threonine + 27 L-Leucine + L-Histidine + 22 L-Valine + 5 L-Proline + 9 L-Isoleucine  (cytoplasm)

7871. r_PAS_chr1-1_0200_subunit_degradation
   553 H2O + 553 ATP + PAS_chr1-1_0200_subunit => 553 H+ + 553 Phosphate + 17 L-Glutamine + 26 L-Glutamate + 553 ADP + 7 L-Methionine + 37 L-Serine + 23 L-Alanine + 25 L-Aspartate + 26 Glycine + 25 L-Asparagine + 18 L-Arginine + 5 L-Tryptophan + 13 L-Phenylalanine + 32 L-Lysine + 18 L-Tyrosine + 18 L-Threonine + 3 L-Cysteine + 50 L-Leucine + 7 L-Histidine + 33 L-Valine + 20 L-Proline + 24 L-Isoleucine  (cytoplasm)

7872. r_PAS_chr1-1_0202_subunit_degradation
   590 H2O + 590 ATP + PAS_chr1-1_0202_subunit => 590 H+ + 590 Phosphate + 18 L-Glutamine + 29 L-Glutamate + 590 ADP + 12 L-Methionine + 35 L-Serine + 26 L-Alanine + 31 L-Aspartate + 23 Glycine + 24 L-Asparagine + 24 L-Arginine + 4 L-Tryptophan + 16 L-Phenylalanine + 21 L-Lysine + 21 L-Tyrosine + 22 L-Threonine + 4 L-Cysteine + 45 L-Leucine + 17 L-Histidine + 26 L-Valine + 26 L-Proline + 31 L-Isoleucine  (cytoplasm)

7873. r_PAS_chr1-1_0212_subunit_degradation
   481 H2O + 481 ATP + PAS_chr1-1_0212_subunit => 481 H+ + 481 Phosphate + 12 L-Glutamine + 13 L-Glutamate + 481 ADP + 7 L-Methionine + 41 L-Serine + 16 L-Alanine + 19 L-Aspartate + 26 Glycine + 15 L-Asparagine + 11 L-Arginine + L-Tryptophan + 19 L-Phenylalanine + 27 L-Lysine + 13 L-Tyrosine + 20 L-Threonine + 4 L-Cysteine + 47 L-Leucine + 12 L-Histidine + 23 L-Valine + 23 L-Proline + 22 L-Isoleucine  (cytoplasm)

7874. r_PAS_chr1-1_0215_SP_degradation
   26 H2O + 26 ATP + PAS_chr1-1_0215_sp => 26 H+ + 26 Phosphate + 26 ADP + L-Methionine + 2 L-Serine + 2 L-Alanine + 2 L-Asparagine + 2 L-Arginine + L-Phenylalanine + 4 L-Leucine + 3 L-Valine + 3 L-Isoleucine  (cytoplasm)

7875. r_PAS_chr1-1_0220_SP_degradation
   27 H2O + 27 ATP + PAS_chr1-1_0220_sp => 27 H+ + 27 Phosphate + L-Glutamate + 27 ADP + L-Methionine + 4 L-Serine + L-Alanine + 3 L-Aspartate + Glycine + 3 L-Asparagine + L-Tryptophan + L-Phenylalanine + L-Tyrosine + L-Threonine + L-Cysteine + L-Proline + L-Isoleucine  (cytoplasm)

7876. r_PAS_chr1-1_0221_subunit_degradation
   733 H2O + 733 ATP + PAS_chr1-1_0221_subunit => 733 H+ + 733 Phosphate + 13 L-Glutamine + 27 L-Glutamate + 733 ADP + 11 L-Methionine + 54 L-Serine + 29 L-Alanine + 17 L-Aspartate + 44 Glycine + 20 L-Asparagine + 18 L-Arginine + 8 L-Tryptophan + 45 L-Phenylalanine + 21 L-Lysine + 23 L-Tyrosine + 17 L-Threonine + 3 L-Cysteine + 70 L-Leucine + 10 L-Histidine + 48 L-Valine + 28 L-Proline + 59 L-Isoleucine  (cytoplasm)

7877. r_PAS_chr1-1_0233_subunit_degradation
   568 H2O + 568 ATP + PAS_chr1-1_0233_subunit => 568 H+ + 568 Phosphate + 17 L-Glutamine + 23 L-Glutamate + 568 ADP + 12 L-Methionine + 28 L-Serine + 31 L-Alanine + 30 L-Aspartate + 35 Glycine + 16 L-Asparagine + 19 L-Arginine + 5 L-Tryptophan + 17 L-Phenylalanine + 35 L-Lysine + 14 L-Tyrosine + 30 L-Threonine + L-Cysteine + 38 L-Leucine + 8 L-Histidine + 30 L-Valine + 15 L-Proline + 34 L-Isoleucine  (cytoplasm)

7878. r_PAS_chr1-1_0241_subunit_degradation
   657 H2O + 657 ATP + PAS_chr1-1_0241_subunit => 657 H+ + 657 Phosphate + 12 L-Glutamine + 36 L-Glutamate + 657 ADP + 7 L-Methionine + 39 L-Serine + 26 L-Alanine + 27 L-Aspartate + 24 Glycine + 26 L-Asparagine + 26 L-Arginine + 5 L-Tryptophan + 25 L-Phenylalanine + 44 L-Lysine + 18 L-Tyrosine + 27 L-Threonine + 4 L-Cysteine + 59 L-Leucine + 15 L-Histidine + 31 L-Valine + 28 L-Proline + 28 L-Isoleucine  (cytoplasm)

7879. r_PAS_chr1-1_0243_subunit_degradation
   356 H2O + 356 ATP + PAS_chr1-1_0243_subunit => 356 H+ + 356 Phosphate + 17 L-Glutamine + 17 L-Glutamate + 356 ADP + 5 L-Methionine + 28 L-Serine + 5 L-Alanine + 9 L-Aspartate + 20 Glycine + 15 L-Asparagine + 10 L-Arginine + L-Tryptophan + 9 L-Phenylalanine + 18 L-Lysine + 9 L-Tyrosine + 21 L-Threonine + 6 L-Cysteine + 29 L-Leucine + 8 L-Histidine + 15 L-Valine + 12 L-Proline + 21 L-Isoleucine  (cytoplasm)

7880. r_PAS_chr1-1_0259_subunit_degradation
   262 H2O + 262 ATP + PAS_chr1-1_0259_subunit => 262 H+ + 262 Phosphate + 5 L-Glutamine + 22 L-Glutamate + 262 ADP + 5 L-Methionine + 5 L-Serine + 8 L-Alanine + 34 L-Aspartate + 7 Glycine + 21 L-Asparagine + 6 L-Arginine + 11 L-Phenylalanine + 25 L-Lysine + 10 L-Tyrosine + L-Threonine + 18 L-Leucine + L-Histidine + 10 L-Valine + 7 L-Proline + 7 L-Isoleucine  (cytoplasm)

7881. r_PAS_chr1-1_0266_subunit_degradation
   1283 H2O + 1283 ATP + PAS_chr1-1_0266_subunit => 1283 H+ + 1283 Phosphate + 31 L-Glutamine + 55 L-Glutamate + 1283 ADP + 27 L-Methionine + 100 L-Serine + 59 L-Alanine + 33 L-Aspartate + 72 Glycine + 43 L-Asparagine + 39 L-Arginine + 11 L-Tryptophan + 61 L-Phenylalanine + 33 L-Lysine + 36 L-Tyrosine + 45 L-Threonine + 9 L-Cysteine + 106 L-Leucine + 30 L-Histidine + 86 L-Valine + 42 L-Proline + 70 L-Isoleucine  (cytoplasm)

7882. r_PAS_chr1-1_0286_SP_degradation
   27 H2O + 27 ATP + PAS_chr1-1_0286_sp => 27 H+ + 27 Phosphate + 3 L-Glutamine + L-Glutamate + 27 ADP + L-Methionine + L-Serine + L-Alanine + Glycine + L-Arginine + L-Phenylalanine + L-Tyrosine + 4 L-Threonine + 2 L-Histidine + 2 L-Proline + 2 L-Isoleucine  (cytoplasm)

7883. r_PAS_chr1-1_0287_SP_degradation
   27 H2O + 27 ATP + PAS_chr1-1_0287_sp => 27 H+ + 27 Phosphate + 3 L-Glutamate + 27 ADP + L-Methionine + 3 L-Serine + L-Alanine + 2 L-Aspartate + 2 L-Asparagine + L-Arginine + L-Phenylalanine + L-Lysine + 3 L-Threonine + L-Histidine + 2 L-Valine  (cytoplasm)

7884. r_PAS_chr1-1_0315_subunit_degradation
   109 H2O + 109 ATP + PAS_chr1-1_0315_subunit => 109 H+ + 109 Phosphate + 8 L-Glutamine + 9 L-Glutamate + 109 ADP + 2 L-Methionine + 4 L-Serine + 8 L-Alanine + 3 L-Aspartate + 4 Glycine + 5 L-Asparagine + 6 L-Arginine + 4 L-Phenylalanine + 11 L-Lysine + 2 L-Tyrosine + 5 L-Threonine + 6 L-Leucine + 2 L-Histidine + L-Valine + L-Proline + 4 L-Isoleucine  (cytoplasm)

7885. r_PAS_chr1-1_0319_subunit_degradation
   458 H2O + 458 ATP + PAS_chr1-1_0319_subunit => 458 H+ + 458 Phosphate + 10 L-Glutamine + 23 L-Glutamate + 458 ADP + 9 L-Methionine + 29 L-Serine + 30 L-Alanine + 21 L-Aspartate + 27 Glycine + 19 L-Asparagine + 12 L-Arginine + 4 L-Tryptophan + 17 L-Phenylalanine + 27 L-Lysine + 12 L-Tyrosine + 17 L-Threonine + 3 L-Cysteine + 26 L-Leucine + 10 L-Histidine + 24 L-Valine + 15 L-Proline + 19 L-Isoleucine  (cytoplasm)

7886. r_PAS_chr1-1_0322_subunit_degradation
   165 H2O + 165 ATP + PAS_chr1-1_0322_subunit => 165 H+ + 165 Phosphate + 3 L-Glutamine + 11 L-Glutamate + 165 ADP + 3 L-Methionine + 7 L-Serine + 15 L-Alanine + 6 L-Aspartate + 3 Glycine + 4 L-Asparagine + 6 L-Arginine + L-Tryptophan + 4 L-Phenylalanine + 10 L-Lysine + 4 L-Tyrosine + 7 L-Threonine + L-Cysteine + 18 L-Leucine + 2 L-Histidine + 8 L-Valine + 7 L-Proline + 8 L-Isoleucine  (cytoplasm)

7887. r_PAS_chr1-1_0341_SP_degradation
   27 H2O + 27 ATP + PAS_chr1-1_0341_sp => 27 H+ + 27 Phosphate + 4 L-Glutamate + 27 ADP + L-Methionine + 3 L-Serine + L-Aspartate + Glycine + L-Asparagine + L-Phenylalanine + 2 L-Lysine + L-Tyrosine + 2 L-Threonine + L-Leucine + L-Histidine + L-Valine + L-Isoleucine  (cytoplasm)

7888. r_PAS_chr1-1_0354_SP_degradation
   27 H2O + 27 ATP + PAS_chr1-1_0354_sp => 27 H+ + 27 Phosphate + 2 L-Glutamate + 27 ADP + 2 L-Methionine + 4 L-Serine + 2 L-Alanine + 2 L-Aspartate + Glycine + L-Arginine + L-Lysine + L-Threonine + 3 L-Leucine + L-Histidine + L-Valine  (cytoplasm)

7889. r_PAS_chr1-1_0358_SP_degradation
   27 H2O + 27 ATP + PAS_chr1-1_0358_sp => 27 H+ + 27 Phosphate + 2 L-Glutamate + 27 ADP + L-Methionine + 3 L-Serine + L-Alanine + 2 Glycine + 2 L-Asparagine + 4 L-Arginine + 2 L-Lysine + L-Threonine + L-Leucine + 2 L-Isoleucine  (cytoplasm)

7890. r_PAS_chr1-1_0391_SP_degradation
   23 H2O + 23 ATP + PAS_chr1-1_0391_sp => 23 H+ + 23 Phosphate + L-Glutamine + L-Glutamate + 23 ADP + L-Methionine + 4 L-Serine + 3 L-Alanine + 2 Glycine + 5 L-Leucine + L-Valine  (cytoplasm)